One subsystem of lane821s003038_bin.1.o (franciscozorrilla/soil_auxo), a genome-scale metabolic model of an organism or community that the file does not name: 4 reactions and 7 genes.
The model file names no subsystems; reactions are grouped by the subsystem or pathway that their identifiers have in BiGG, VMH, KEGG or MetaCyc, so a group may be only a fragment of its pathway.

1. 1,3-propanediol dehydrogenase, EC 1.1.1.202
   3-Hydroxypropanal + H+ + NADH <=> 1,3-Propanediol + NAD+  (cytosol)
   Genes: k141_241_flag_0_multi_1404_4439_len_60730_14 or k141_26_flag_0_multi_1785_1577_len_63718_4

2. Isobutyryl-CoA mutase, EC 5.4.99.13
   Butanoyl-CoA <=> Isobutyryl-CoA  (cytosol)
   Genes: k141_201_flag_0_multi_1844_3512_len_431985_339

3. Inositol 2-dehydrogenase, EC 1.1.1.18
   Myo-Inositol + NAD+ => 2-Inosose + H+ + NADH  (cytosol)
   Genes: k141_236_flag_0_multi_1863_0730_len_142823_118

4. 3-oxoacid CoA-transferase (Succinyl-CoA: acetoacetate), EC 2.8.3.5
   Acetoacetate + Succinyl-CoA <=> Acetoacetyl-CoA + Succinate  (cytosol)
   Genes: k141_312_flag_0_multi_1770_2615_len_149689_126 or (k141_312_flag_0_multi_1770_2615_len_149689_125 and k141_312_flag_0_multi_1770_2615_len_149689_126) or (k141_312_flag_0_multi_1770_2615_len_149689_125 and k141_312_flag_0_multi_1770_2615_len_149689_138)

Subsystem: Central Metabolism